Model Exported from COBRA Toolbox (hongzhonglu/yeast_GEM_multi_omics_analysis): Cysteine and methionine metabolism
Organism: Saccharomyces cerevisiae S288C
22 reactions and 24 genes.

- 5'-S-methyl-5'-thioadenosine + phosphate => adenine + S-methyl-5-thio-alpha-D-ribose 1-phosphate in the cytoplasm. 5'-methylthioadenosine phosphorylase, encoded by MEU1.
- S-methyl-5-thio-alpha-D-ribose 1-phosphate <=> S-methyl-5-thio-D-ribulose 1-phosphate in the cytoplasm. 5-methylthioribose-1-phosphate isomerase, encoded by MRI1.
- S-methyl-5-thio-D-ribulose 1-phosphate => 5-(methylsulfanyl)-2,3-dioxopentyl phosphate + H2O in the cytoplasm. 5-methylthio-5-deoxy-D-ribulose 1-phosphate dehydratase, encoded by MDE1. MetaNetX ID curated (PR #220)
- 5-(methylsulfanyl)-2,3-dioxopentyl phosphate + 3 H2O => 4-methylthio-2-oxobutanoate + formate + 6 H+ + phosphate in the cytoplasm. 2,3-diketo-5-methylthio-1-phosphopentane degradation reaction, encoded by UTR4 and ADI1.
- 4-methylthio-2-oxobutanoate + L-glutamate => 2-oxoglutarate + L-methionine in the cytoplasm. 2-keto-4-methylthiobutyrate transamination, encoded by BAT1 or BAT2 or ARO8 or ARO9.
- 2-oxobutanoate + L-glutamate <=> 2-oxoglutarate + 2-aminobutanoate in the cytoplasm. 2-aminobutanoate:2-oxoglutarate aminotransferase, no gene assigned. added after the Biolog update (PR #149); 2-aminobutanoate_N Source
- ATP + H2O + L-methionine => diphosphate + phosphate + S-adenosyl-L-methionine in the cytoplasm. methionine adenosyltransferase, encoded by SAM2 or SAM1.
- 2-(3-amino-3-carboxypropyl)-L-histidine + S-adenosyl-L-methionine => 2-[3-carboxy-3-(methylammonio)propyl]-L-histidine + H+ + S-adenosyl-L-homocysteine in the cytoplasm. diphthine synthase, encoded by DPH5.
- H2O + S-adenosyl-L-homocysteine => adenosine + L-homocysteine in the cytoplasm. adenosylhomocysteinase, encoded by SAH1.
- 5-methyltetrahydrofolate + L-homocysteine => L-methionine + THF in the cytoplasm. methionine synthase, encoded by MET6. model.S(601,584) curated (PR #222)
- H2O + N(alpha)-acetyl-L-methionine <=> acetate + L-methionine in the cytoplasm. N-Acyl-Aliphatic-L-Amino Acid Amidohydrolase, no gene assigned. added after the Biolog update (PR #149); N(alpha)-acetyl-L-methionine_S Source
- hydrogen sulfide + O-succinyl-L-homoserine <=> L-homocysteine + succinate in the cytoplasm. O4-succinyl-L-homoserine:hydrogen sulfide S-(3-amino-3-carboxypropyl)transferase; O-succinyl-L-homoserine succinate-lyase (adding hydrogen sulfide), encoded by STR2 or HSU1 or YML082W.
- L-cysteine + O-succinyl-L-homoserine <=> H+ + L-cystathionine + succinate in the cytoplasm. O-succinylhomoserine lyase (L-cysteine), encoded by HSU1 or YML082W or CYS3.
- H2O + L-cystathionine => ammonium + L-homocysteine + pyruvate in the cytoplasm. cystathionine b-lyase, encoded by IRC7 or STR3.
- H2O + L-cystathionine => 2-oxobutanoate + ammonium + L-cysteine in the cytoplasm. cystathionine g-lyase, encoded by CYS3.
- CoA + H+ + N-acetyl-L-cysteine <=> acetyl-CoA + L-cysteine in the cytoplasm. Amino-Acid N-Acetyltransferase, no gene assigned.
- acetyl-CoA + L-homoserine => CoA + O-acetyl-L-homoserine in the cytoplasm. homoserine O-trans-acetylase, encoded by MET2.
- hydrogen sulfide + O-acetyl-L-homoserine => acetate + L-homocysteine in the cytoplasm. O-acetylhomoserine (thiol)-lyase, encoded by MET17. model.S(601,655) curated (PR #222)
- H2O + O-succinyl-L-homoserine => 2-oxobutanoate + ammonium + H+ + succinate in the cytoplasm. O-Succinyl-L-homoserine succinate-lyase (deaminating; 2-oxobutanoate-forming), encoded by HSU1 or YML082W. added after new annotation (PR #142) | rxnDirection curated (PR #227)
- S-sulfanyl-[L-cysteine desulfurase] + [disordered-form [Fe-S] cluster scaffold protein] => S-sulfanyl-[cysteine desulfurase]-[disordered-form scaffold protein] complex in the cytoplasm. Iron sulfur cluster assembly protein 2, mitochondrial (Iron sulfur cluster scaffold protein 2), encoded by ISU2 or ISU1. added after new annotation (PR #142)
- H2O + 3-sulfino-L-alanine => H+ + L-alanine + sulphite in the cytoplasm. 3-Sulfino-L-alanine 4-carboxy-lyase, no gene assigned.
- H2O + L-cysteate => ammonium + H+ + pyruvate + sulphite in the cytoplasm. L-cysteate bisulfite-lyase (deaminating), no gene assigned.